One subsystem of filtered-Reactions.tbl (DriesClose/Validation-PaRMMoSaHN), a genome-scale metabolic model of an organism or community that the file does not name: 5 reactions and 1 gene.

1. Butanoyl-CoA:acetate CoA-transferase, EC 2.8.3.8
   Acetate + Butyryl-CoA <-> Acetyl-CoA + Butyrate  (cytosol)
   Genes: BCPNCO_19945
   KEGG R01179; MetaNetX MNXR106854

2. Acetoacetyl-CoA:acetate CoA-transferase, EC 2.8.3.8
   Acetoacetyl-CoA + Acetate <-> Acetyl-CoA + Acetoacetate  (cytosol)
   Genes: BCPNCO_19945
   KEGG R01359; MetaNetX MNXR95193

3. 3-hydroxy-5-oxohexanoyl-CoA:acetate CoA-transferase, EC 2.8.3.8
   H+ + Acetyl-CoA + 3-Hydroxy-5-oxohexanoate <-> Acetate + 3-Hydroxy-5-oxohexanoyl-CoA  (cytosol)
   Genes: BCPNCO_19945
   KEGG R07832; MetaNetX MNXR111417

4. Acyl-CoA:acetate CoA-transferase, EC 2.8.3.8
   Acetate + Acyl-CoA -> H+ + Acetyl-CoA + Alkanate  (cytosol)
   Genes: BCPNCO_19945
   KEGG R00393; MetaNetX MNXR106511

5. Acetyl-CoA:hexanoate-CoA transferase, EC 2.8.3.8
   Acetyl-CoA + Hexanoate <-> Acetate + Hexanoyl-CoA  (cytosol)
   Genes: BCPNCO_19945

Subsystem: PHLOROGLUCINOL-DEG-PWY